One subsystem of Path2Models BMID000000140408, a genome-scale metabolic model of Salmonella enterica subsp. enterica serovar Paratyphi B: 1 reaction and 4 genes.
The model assigns no subsystems; reactions are grouped by the KEGG pathway of their KEGG reaction, so a group may be only a fragment of its pathway. Arrows are two-way because the pipeline did not curate directions.

1. Acetyl-CoA:carbon-dioxide ligase (ADP-forming), EC 6.4.1.2
   ATP(3-) + 3'-phosphonatoadenosine 5'-(3-{(3R)-4-[(3-{[2-(acetylsulfanyl)ethyl]amino}-3-oxopropyl)amino]-3-hydroxy-2,2-dimethyl-4-oxobutyl} diphosphate) + hydrogencarbonate(1-) ⇌ adenosine 5'-(trihydrogen diphosphate) + phosphate + 3'-phosphonatoadenosine 5'-{3-[(3R)-4-{[3-({2-[(3-carboxylatoacetyl)sulfanyl]ethyl}amino)-3-oxopropyl]amino}-3-hydroxy-2,2-dimethyl-4-oxobutyl] diphosphate} + protium(1+)  (intracellular)
   Genes: spq:SPAB_00296 or spq:SPAB_00604 or spq:SPAB_04210 or spq:SPAB_04211
   Evidence: PMID 9847135
   KEGG R00742

Genes: spq:SPAB_00296, spq:SPAB_00604, spq:SPAB_04210, spq:SPAB_04211

Subsystem: Tetracycline biosynthesis